# Cardiolipin Biosynthesis CL(i-12:0/i-14:0/18:0/19:0) (SMP0500936)

Organism: Mus musculus
Category: Metabolite Pathway / Metabolic

## Summary
Cardiolipin (CL) is an important component of the inner mitochondrial membrane where it constitutes about 20% of the total lipid composition. It is essential for the optimal function of numerous enzymes that are involved in mitochondrial energy metabolism (Wikipedia). Cardiolipin biosynthesis occurs mainly in the mitochondria, but there also exists an alternative synthesis route for CDP-diacylglycerol that takes place in the endoplasmic reticulum. This second route may supplement this pathway. All membrane-localized enzymes are coloured dark green in the image. First, dihydroxyacetone phosphate (or glycerone phosphate) from glycolysis is used by the cytosolic enzyme glycerol-3-phosphate dehydrogenase [NAD(+)] to synthesize sn-glycerol 3-phosphate. Second, the mitochondrial outer membrane enzyme glycerol-3-phosphate acyltransferase esterifies an acyl-group to the sn-1 position of sn-glycerol 3-phosphate to form 1-acyl-sn-glycerol 3-phosphate (lysophosphatidic acid or LPA). Third, the enzyme 1-acyl-sn-glycerol-3-phosphate acyltransferase converts LPA into phosphatidic acid (PA or 1,2-diacyl-sn-glycerol 3-phosphate) by esterifying an acyl-group to the sn-2 position of the glycerol backbone. PA is then transferred to the inner mitochondrial membrane to continue cardiolipin synthesis. Fourth, magnesium-dependent phosphatidate cytidylyltransferase catalyzes the conversion of PA into CDP-diacylglycerol. Fifth, CDP-diacylglycerol--glycerol-3-phosphate 3-phosphatidyltransferase synthesizes phosphatidylglycerophosphate (PGP). Sixth, phosphatidylglycerophosphatase and protein-tyrosine phosphatase dephosphorylates PGP to form phosphatidylglycerol (PG). Last, cardiolipin synthase catalyzes the synthesis of cardiolipin by transferring a phosphatidyl group from a second CDP-diacylglycerol to PG. It requires a divalent metal cation cofactor.

## Reactions among these elements
1. Dihydroxyacetone phosphate + NADH => Glycerol 3-phosphate + NAD; catalyst: Glycerol-3-phosphate dehydrogenase [NAD(+)], cytoplasmic (Gpd1)
2. Isododecanoyl-CoA + Glycerol 3-phosphate => Coenzyme A + LysoPA(i-12:0/0:0); catalyst: Glycerol-3-phosphate acyltransferase
3. LysoPA(i-12:0/0:0) + Isotetradecanoyl-CoA => PA(i-12:0/i-14:0) + Coenzyme A; catalyst: 1-Acyl-sn-glycerol-3-phosphate acyltransferase epsilon
4. Cytidine triphosphate + PA(i-12:0/i-14:0) => Pyrophosphate + CDP-DG(i-12:0/i-14:0); catalyst: Phosphatidate cytidylyltransferase 2
5. CDP-DG(i-12:0/i-14:0) + Glycerol 3-phosphate => PGP(i-12:0/i-14:0) + Cytidine monophosphate; catalyst: CDP-diacylglycerol--glycerol-3-phosphate 3-phosphatidyltransferase, mitochondrial

## Proteins
Glycerol-3-phosphate dehydrogenase [NAD(+)], cytoplasmic (Gpd1, P13707); Glycerol-3-phosphate dehydrogenase [NAD(+)], cytoplasmic (Gpd1, Q5DTS5); 1-Acyl-sn-glycerol-3-phosphate acyltransferase epsilon (Agpat5, Q9D1E8); 1-acyl-sn-glycerol-3-phosphate acyltransferase epsilon (Agpat5, Q8CGN6); Phosphatidate cytidylyltransferase 2 (Cds2, Q99L43); Phosphatidate cytidylyltransferase 2 (Cds2, Q6NSU1); CDP-diacylglycerol--glycerol-3-phosphate 3-phosphatidyltransferase, mitochondrial (Pgs1, Q8BHF7); CDP-diacylglycerol--glycerol-3-phosphate 3-phosphatidyltransferase, mitochondrial (Pgs1, Q8R4R7); Phosphatidylglycerophosphatase and protein-tyrosine phosphatase 1 (Ptpmt1, Q66GT5); Phosphatidylglycerophosphatase and protein-tyrosine phosphatase 1 (Ptpmt1, Q9D622); Glycerol-3-phosphate acyltransferase; Cardiolipin synthase

## Genes in the diagram
Gpam, Crls1

## Metabolites
CDP-DG(i-12:0/i-14:0); Coenzyme A; Cytidine monophosphate; Cytidine triphosphate; Dihydroxyacetone phosphate; Glycerol 3-phosphate; Hydrogen Ion; Isododecanoyl-CoA; Isotetradecanoyl-CoA; LysoPA(i-12:0/0:0); NAD; NADH; PA(i-12:0/i-14:0); PG(16:0/16:0); PGP(i-12:0/i-14:0); Phosphate; Pyrophosphate; Water

## References
PMID 3027100, PMID 3755721, PMID 3015943, PMID 1721057, PMID 16682971, PMID 16141072